Clostridium ljungdahlii DSM 13528 (ThierryMondeel/FOSBE_2016): Cell Envelope Biosynthesis
Organism: Clostridium ljungdahlii DSM 13528
85 reactions and 43 genes.
The model file names no subsystems; reactions are grouped by the subsystem or pathway that their identifiers have in BiGG, VMH, KEGG or MetaCyc, so a group may be only a fragment of its pathway.

1. 3-oxoacyl-[acyl-carrier-protein] reductase (n-C4:0), EC 1.1.1.100
   Acetoacetyl-ACP + NADPH + H+ <-> (3R)-3-Hydroxyacyl-[acyl-carrier protein] + NADP+  (cytosol)
   Genes: CLJU_RS17225 or CLJU_RS20765

2. 3-hydroxyacyl-[acyl-carrier-protein] dehydratase (n-C4:0), EC 4.2.1.58
   (3R)-3-Hydroxyacyl-[acyl-carrier protein] -> But-2-enoyl-[acyl-carrier protein] + H2O  (cytosol)
   Genes: CLJU_RS20750

3. Enoyl-[acyl-carrier-protein] reductase (NADH) (n-C4:0), EC 2.3.1.-
   But-2-enoyl-[acyl-carrier protein] + NADH + H+ -> Butyryl-ACP (n-C4:0ACP) + NAD+  (cytosol)
   Genes: CLJU_RS20775

4. 3-oxoacyl-[acyl-carrier-protein] synthase (n-C6:0), EC 2.3.1.86
   Butyryl-ACP (n-C4:0ACP) + Malonyl-[acyl-carrier protein] + H+ -> 3-Oxohexanoyl-[acyl-carrier protein] + Acyl carrier protein + CO2  (cytosol)
   Genes: CLJU_RS20760

5. 3-oxoacyl-[acyl-carrier-protein] reductase (n-C6:0), EC 1.1.1.100, 2.3.1.-, 2.3.1.85
   NADPH + H+ + 3-Oxohexanoyl-[acyl-carrier protein] <-> (R)-3-Hydroxyhexanoyl-[acyl-carrier protein] + NADP+  (cytosol)
   Genes: CLJU_RS17225 or CLJU_RS20765

6. 3-hydroxyacyl-[acyl-carrier-protein] dehydratase (n-C6:0), EC 2.3.1.-, 2.3.1.85, 2.3.1.86
   (R)-3-Hydroxyhexanoyl-[acyl-carrier protein] -> Trans-Hex-2-enoyl-[acyl-carrier protein] + H2O  (cytosol)
   Genes: CLJU_RS20750

7. Enoyl-[acyl-carrier-protein] reductase (NADH) (n-C6:0), EC 2.3.1.-
   Trans-Hex-2-enoyl-[acyl-carrier protein] + NADH + H+ -> Hexanoyl-ACP (n-C6:0ACP) + NAD+  (cytosol)
   Genes: CLJU_RS20775

8. 3-oxoacyl-[acyl-carrier-protein] synthase (n-C8:0), EC 2.3.1.86
   Hexanoyl-ACP (n-C6:0ACP) + Malonyl-[acyl-carrier protein] + H+ -> 3-Oxooctanoyl-[acyl-carrier protein] + Acyl carrier protein + CO2  (cytosol)
   Genes: CLJU_RS20760

9. 3-oxoacyl-[acyl-carrier-protein] reductase (n-C8:0), EC 1.1.1.100, 2.3.1.-, 2.3.1.85
   3-Oxooctanoyl-[acyl-carrier protein] + NADPH + H+ <-> NADP+ + (R)-3-Hydroxyoctanoyl-[acyl-carrier protein]  (cytosol)
   Genes: CLJU_RS17225 or CLJU_RS20765

10. 3-hydroxyacyl-[acyl-carrier-protein] dehydratase (n-C8:0), EC 2.3.1.-, 2.3.1.85, 2.3.1.86
   (R)-3-Hydroxyoctanoyl-[acyl-carrier protein] -> H2O + Trans-Oct-2-enoyl-[acyl-carrier protein]  (cytosol)
   Genes: CLJU_RS20750

11. Enoyl-[acyl-carrier-protein] reductase (NADH) (n-C8:0), EC 2.3.1.-
   NADH + Trans-Oct-2-enoyl-[acyl-carrier protein] + H+ -> Octanoyl-ACP (n-C8:0ACP) + NAD+  (cytosol)
   Genes: CLJU_RS20775

12. 3-oxoacyl-[acyl-carrier-protein] synthase (n-C10:0), EC 2.3.1.86
   Malonyl-[acyl-carrier protein] + Octanoyl-ACP (n-C8:0ACP) + H+ -> 3-Oxodecanoyl-[acyl-carrier protein] + Acyl carrier protein + CO2  (cytosol)
   Genes: CLJU_RS20760

13. 3-oxoacyl-[acyl-carrier-protein] reductase (n-C10:0), EC 1.1.1.100, 2.3.1.-, 2.3.1.85
   NADPH + H+ + 3-Oxodecanoyl-[acyl-carrier protein] <-> NADP+ + (R)-3-Hydroxydecanoyl-[acyl-carrier protein]  (cytosol)
   Genes: CLJU_RS17225 or CLJU_RS20765

14. 3-hydroxyacyl-[acyl-carrier-protein] dehydratase (n-C10:0), EC 2.3.1.-, 2.3.1.85, 2.3.1.86
   (R)-3-Hydroxydecanoyl-[acyl-carrier protein] -> Trans-Dec-2-enoyl-[acyl-carrier protein] + H2O  (cytosol)
   Genes: CLJU_RS20750

15. Enoyl-[acyl-carrier-protein] reductase (NADH) (n-C10:0), EC 2.3.1.-
   Trans-Dec-2-enoyl-[acyl-carrier protein] + NADH + H+ -> Decanoyl-ACP (n-C10:0ACP) + NAD+  (cytosol)
   Genes: CLJU_RS20775

16. 3-oxoacyl-[acyl-carrier-protein] synthase (n-C12:0), EC 2.3.1.86
   Decanoyl-ACP (n-C10:0ACP) + Malonyl-[acyl-carrier protein] + H+ -> Acyl carrier protein + 3-Oxododecanoyl-[acyl-carrier protein] + CO2  (cytosol)
   Genes: CLJU_RS20760

17. 3-oxoacyl-[acyl-carrier-protein] reductase (n-C12:0), EC 1.1.1.100, 2.3.1.-, 2.3.1.85
   NADPH + H+ + 3-Oxododecanoyl-[acyl-carrier protein] <-> NADP+ + (R)-3-Hydroxydodecanoyl-[acyl-carrier protein]  (cytosol)
   Genes: CLJU_RS17225 or CLJU_RS20765

18. 3-hydroxyacyl-[acyl-carrier-protein] dehydratase (n-C12:0), EC 2.3.1.-, 2.3.1.85, 2.3.1.86
   (R)-3-Hydroxydodecanoyl-[acyl-carrier protein] -> H2O + Trans-Dodec-2-enoyl-[acyl-carrier protein]  (cytosol)
   Genes: CLJU_RS20750

19. Enoyl-[acyl-carrier-protein] reductase (NADH) (n-C12:0), EC 2.3.1.-
   Trans-Dodec-2-enoyl-[acyl-carrier protein] + H+ + NADH -> NAD+ + Dodecanoyl-ACP (n-C12:0ACP)  (cytosol)
   Genes: CLJU_RS20775

20. 3-oxoacyl-[acyl-carrier-protein] synthase (n-C14:0), EC 2.3.1.86
   Malonyl-[acyl-carrier protein] + H+ + Dodecanoyl-ACP (n-C12:0ACP) -> Acyl carrier protein + CO2 + 3-Oxotetradecanoyl-[acyl-carrier protein]  (cytosol)
   Genes: CLJU_RS20760

21. 3-oxoacyl-[acyl-carrier-protein] reductase (n-C14:0), EC 1.1.1.100, 2.3.1.-, 2.3.1.85
   NADPH + H+ + 3-Oxotetradecanoyl-[acyl-carrier protein] <-> NADP+ + (R)-3-Hydroxytetradecanoyl-[acyl-carrier protein]  (cytosol)
   Genes: CLJU_RS17225 or CLJU_RS20765

22. 3-hydroxyacyl-[acyl-carrier-protein] dehydratase (n-C14:0), EC 2.3.1.-, 2.3.1.85, 2.3.1.86
   (R)-3-Hydroxytetradecanoyl-[acyl-carrier protein] -> H2O + Trans-Tetradec-2-enoyl-[acyl-carrier protein]  (cytosol)
   Genes: CLJU_RS20750

23. Enoyl-[acyl-carrier-protein] reductase (NADH) (n-C14:0), EC 2.3.1.-
   NADH + Trans-Tetradec-2-enoyl-[acyl-carrier protein] + H+ -> Myristoyl-ACP (n-C14:0ACP) + NAD+  (cytosol)
   Genes: CLJU_RS20775

24. 3-oxoacyl-[acyl-carrier-protein] synthase (n-C16:0), EC 2.3.1.86
   Malonyl-[acyl-carrier protein] + H+ + Myristoyl-ACP (n-C14:0ACP) -> Acyl carrier protein + 3-Oxohexadecanoyl-[acyl-carrier protein] + CO2  (cytosol)
   Genes: CLJU_RS20760

25. 3-oxoacyl-[acyl-carrier-protein] reductase (n-C16:0), EC 1.1.1.100, 2.3.1.-, 2.3.1.85
   NADPH + H+ + 3-Oxohexadecanoyl-[acyl-carrier protein] <-> NADP+ + R-3-hydroxypalmitoyl-[acyl-carrier protein]  (cytosol)
   Genes: CLJU_RS20765 or CLJU_RS17225

26. 3-hydroxyacyl-[acyl-carrier-protein] dehydratase (n-C16:0), EC 2.3.1.-, 2.3.1.85, 2.3.1.86
   R-3-hydroxypalmitoyl-[acyl-carrier protein] -> H2O + Trans-Hexadec-2-enoyl-[acyl-carrier protein]  (cytosol)
   Genes: CLJU_RS20750

27. Enoyl-[acyl-carrier-protein] reductase (NADH) (n-C16:0), EC 1.3.1.9
   Trans-Hexadec-2-enoyl-[acyl-carrier protein] + NADH + H+ -> NAD+ + Palmitoyl-ACP (n-C16:0ACP)  (cytosol)
   Genes: CLJU_RS20775

28. 3-oxoacyl-[acyl-carrier-protein] synthase (n-C18:0), EC 2.3.1.41
   Malonyl-[acyl-carrier protein] + H+ + Palmitoyl-ACP (n-C16:0ACP) -> 3-Oxooctadecanoyl-[acyl-carrier protein] + Acyl carrier protein + CO2  (cytosol)
   Genes: CLJU_RS20760

29. 3-oxoacyl-[acyl-carrier-protein] reductase (n-C18:0), EC 1.1.1.100
   3-Oxooctadecanoyl-[acyl-carrier protein] + NADPH + H+ <-> (R)-3-Hydroxyoctadecanoyl-[acyl-carrier protein] + NADP+  (cytosol)
   Genes: CLJU_RS20765 or CLJU_RS17225

30. 3-hydroxyacyl-[acyl-carrier-protein] dehydratase (n-C18:0), EC 2.3.1.-, 4.2.1.-, 4.2.1.61
   (R)-3-Hydroxyoctadecanoyl-[acyl-carrier protein] -> Trans-octadec-2-enoyl-[acyl-carrier protein] + H2O  (cytosol)
   Genes: CLJU_RS20750

31. Enoyl-[acyl-carrier-protein] reductase (NADH) (n-C18:0), EC 1.3.1.9
   Trans-octadec-2-enoyl-[acyl-carrier protein] + NADH + H+ -> Octadecanoyl-ACP (n-C18:0ACP) + NAD+  (cytosol)
   Genes: CLJU_RS20775

32. Trans-2-decenoyl-ACP isomerase
   Trans-Dec-2-enoyl-[acyl-carrier protein] <-> Cis-dec-3-enoyl-[acyl-carrier protein] (n-C10:1)  (cytosol)

33. 3-oxoacyl-[acyl-carrier-protein] synthase (n-C12:1), EC 2.3.1.41
   Malonyl-[acyl-carrier protein] + H+ + Cis-dec-3-enoyl-[acyl-carrier protein] (n-C10:1) -> 3-oxo-cis-dodec-5-enoyl-[acyl-carrier protein] + Acyl carrier protein + CO2  (cytosol)
   Genes: CLJU_RS20760

34. 3-oxoacyl-[acyl-carrier-protein] reductase (n-C12:1), EC 1.1.1.100
   NADPH + 3-oxo-cis-dodec-5-enoyl-[acyl-carrier protein] + H+ -> (R)-3-hydroxy-cis-dodec-5-enoyl-[acyl-carrier protein] + NADP+  (cytosol)
   Genes: CLJU_RS17225 or CLJU_RS20765

35. 3-hydroxyacyl-[acyl-carrier-protein] dehydratase (n-C12:1), EC 4.2.1.61
   (R)-3-hydroxy-cis-dodec-5-enoyl-[acyl-carrier protein] -> Trans-3-cis-5-dodecenoyl-[acyl-carrier protein] + H2O  (cytosol)
   Genes: CLJU_RS20750

36. Enoyl-[acyl-carrier-protein] reductase (NADH) (n-C12:1), EC 1.3.1.9
   NADH + Trans-3-cis-5-dodecenoyl-[acyl-carrier protein] + H+ -> NAD+ + Cis-dodec-5-enoyl-[acyl-carrier protein] (n-C12:1)  (cytosol)
   Genes: CLJU_RS20775

37. 3-oxoacyl-[acyl-carrier-protein] synthase (n-C14:1), EC 2.3.1.41
   Malonyl-[acyl-carrier protein] + H+ + Cis-dodec-5-enoyl-[acyl-carrier protein] (n-C12:1) -> Acyl carrier protein + 3-oxo-cis-myristol-7-eoyl-[acyl-carrier protein] + CO2  (cytosol)
   Genes: CLJU_RS20760

38. 3-oxoacyl-[acyl-carrier-protein] reductase (n-C14:1), EC 1.1.1.100
   NADPH + H+ + 3-oxo-cis-myristol-7-eoyl-[acyl-carrier protein] -> NADP+ + (R)-3-hydroxy-cis-myristol-7-eoyl-[acyl-carrier protein]  (cytosol)
   Genes: CLJU_RS17225 or CLJU_RS20765

39. 3-hydroxyacyl-[acyl-carrier-protein] dehydratase (n-C14:1), EC 4.2.1.61
   (R)-3-hydroxy-cis-myristol-7-eoyl-[acyl-carrier protein] -> H2O + Trans-3-cis-7-myristoleoyl-[acyl-carrier protein]  (cytosol)
   Genes: CLJU_RS20750

40. Enoyl-[acyl-carrier-protein] reductase (NADH) (n-C14:1), EC 1.3.1.9
   Trans-3-cis-7-myristoleoyl-[acyl-carrier protein] + NADH + H+ -> NAD+ + Cis-tetradec-7-enoyl-[acyl-carrier protein] (n-C14:1)  (cytosol)
   Genes: CLJU_RS20775

41. 3-oxoacyl-[acyl-carrier-protein] synthase (n-C16:1), EC 2.3.1.41
   Cis-tetradec-7-enoyl-[acyl-carrier protein] (n-C14:1) + Malonyl-[acyl-carrier protein] + H+ -> Acyl carrier protein + 3-oxo-cis-palm-9-eoyl-[acyl-carrier protein] + CO2  (cytosol)
   Genes: CLJU_RS20760

42. 3-oxoacyl-[acyl-carrier-protein] reductase (n-C16:1), EC 1.1.1.100
   3-oxo-cis-palm-9-eoyl-[acyl-carrier protein] + NADPH + H+ -> (R)-3-hydroxy-cis-palm-9-eoyl-[acyl-carrier protein] + NADP+  (cytosol)
   Genes: CLJU_RS20765 or CLJU_RS17225

43. 3-hydroxyacyl-[acyl-carrier-protein] dehydratase (n-C16:1), EC 4.2.1.61
   (R)-3-hydroxy-cis-palm-9-eoyl-[acyl-carrier protein] -> Trans-3-cis-9-palmitoleoyl-[acyl-carrier protein] + H2O  (cytosol)
   Genes: CLJU_RS20750

44. Enoyl-[acyl-carrier-protein] reductase (NADH) (n-C16:1), EC 1.3.1.9
   NADH + Trans-3-cis-9-palmitoleoyl-[acyl-carrier protein] + H+ -> NAD+ + Cis-hexadec-9-enoyl-[acyl-carrier protein] (n-C16:1)  (cytosol)
   Genes: CLJU_RS20775

45. 3-oxoacyl-[acyl-carrier-protein] synthase (n-C18:1), EC 2.3.1.179
   Malonyl-[acyl-carrier protein] + H+ + Cis-hexadec-9-enoyl-[acyl-carrier protein] (n-C16:1) -> 3-oxo-cis-vacc-11-enoyl-[acyl-carrier protein] + Acyl carrier protein + CO2  (cytosol)
   Genes: CLJU_RS20760

46. 3-oxoacyl-[acyl-carrier-protein] reductase (n-C18:1), EC 1.1.1.100
   3-oxo-cis-vacc-11-enoyl-[acyl-carrier protein] + NADPH + H+ -> (R)-3-hydroxy-cis-vacc-11-enoyl-[acyl-carrier protein] + NADP+  (cytosol)
   Genes: CLJU_RS20765 or CLJU_RS17225

47. 3-hydroxyacyl-[acyl-carrier-protein] dehydratase (n-C18:1), EC 4.2.1.61
   (R)-3-hydroxy-cis-vacc-11-enoyl-[acyl-carrier protein] -> Trans-3-cis-11-vacceoyl-[acyl-carrier protein] + H2O  (cytosol)
   Genes: CLJU_RS20750

48. Enoyl-[acyl-carrier-protein] reductase (NADH) (n-C18:1), EC 1.3.1.9
   Trans-3-cis-11-vacceoyl-[acyl-carrier protein] + NADH + H+ -> Cis-octadec-11-enoyl-[acyl-carrier protein] (n-C18:1) + NAD+  (cytosol)
   Genes: CLJU_RS20775

49. D-alanine-D-alanine ligase (reversible), EC 6.3.2.4
   ATP + 2 D-Alanine <-> H+ + ADP + Phosphate + D-Alanyl-D-alanine  (cytosol)
   Genes: CLJU_RS15825

50. UDP-N-acetylmuramoyl-L-alanyl-D-glutamyl-meso-2,6-diaminopimeloyl-D-alanyl-D-alanine synthetase, EC 6.3.2.10
   ATP + D-Alanyl-D-alanine + UDP-N-acetylmuramoyl-L-alanyl-D-gamma-glutamyl-meso-2,6-diaminopimelate -> H+ + ADP + UDP-N-acetylmuramoyl-L-alanyl-D-glutamyl-meso-2,6-diaminopimeloyl-D-alanyl-D-alanine + Phosphate  (cytosol)
   Genes: CLJU_RS05195

51. Phospho-N-acetylmuramoyl-pentapeptide-transferase (meso-2,6-diaminopimelate), EC 2.7.8.13
   UDP-N-acetylmuramoyl-L-alanyl-D-glutamyl-meso-2,6-diaminopimeloyl-D-alanyl-D-alanine + Undecaprenyl phosphate -> Undecaprenyl-diphospho-N-acetylmuramoyl-L-alanyl-D-glutamyl-meso-2,6-diaminopimeloyl-D-alanyl-D-alanine + UMP  (cytosol)
   Genes: CLJU_RS05200

52. UDP-N-acetylglucosamine-N-acetylmuramyl-(pentapeptide)pyrophosphoryl-undecaprenol N-acetylglucosamine transferase, EC 2.4.1.227
   UDP-N-acetyl-D-glucosamine + Undecaprenyl-diphospho-N-acetylmuramoyl-L-alanyl-D-glutamyl-meso-2,6-diaminopimeloyl-D-alanyl-D-alanine -> Undecaprenyl-diphospho-N-acetylmuramoyl-(N-acetylglucosamine)-L-ala-D-glu-meso-2,6-diaminopimeloyl-D-ala-D-ala + UDP + H+  (cytosol)
   Genes: CLJU_RS01055 or CLJU_RS04600

53. PBP substrate translocator
   Undecaprenyl-diphospho-N-acetylmuramoyl-(N-acetylglucosamine)-L-ala-D-glu-meso-2,6-diaminopimeloyl-D-ala-D-ala [cytosol] <-> Undecaprenyl-diphospho-N-acetylmuramoyl-(N-acetylglucosamine)-L-ala-D-glu-meso-2,6-diaminopimeloyl-D-ala-D-ala [extracellular space]
   Genes: CLJU_RS05215

54. Murein polymerizing transglycosylase 2 (three linked units)
   Two linked disacharide pentapeptide murein units (uncrosslinked, middle of chain) + Undecaprenyl-diphospho-N-acetylmuramoyl-(N-acetylglucosamine)-L-ala-D-glu-meso-2,6-diaminopimeloyl-D-ala-D-ala -> H+ + Three linked disacharide pentapeptide murein units (uncrosslinked, middle of chain) + Undecaprenyl diphosphate  (extracellular space)
   Genes: CLJU_RS16730

55. Murein crosslinking transpeptidase 1A:(A2pm->D-ala) (periplasm)
   Three linked disacharide pentapeptide murein units (uncrosslinked, middle of chain) -> 2 D-Alanine + Three disacharide linked murein units (pentapeptide crosslinked tetrapeptide (A2pm->D-ala) tetrapeptide corsslinked tetrapeptide (A2pm->D-ala)) (middle of chain)  (extracellular space)
   Genes: CLJU_RS03570 or CLJU_RS16730

56. Murein D,D-carboxypeptidase (murein5px4px4p) (periplasm), EC 3.4.16.4
   Three disacharide linked murein units (pentapeptide crosslinked tetrapeptide (A2pm->D-ala) tetrapeptide corsslinked tetrapeptide (A2pm->D-ala)) (middle of chain) + H2O -> Three disacharide linked murein units (tetrapeptide crosslinked tetrapeptide (A2pm->D-ala) & tetrapeptide corsslinked tetrapeptide (A2pm->D-ala)) (middle of chain) + D-Alanine  (extracellular space)
   Genes: CLJU_RS05525 or CLJU_RS07045

57. Undecaprenyl-diphosphatase (periplasm)
   H2O + Undecaprenyl diphosphate -> Undecaprenyl phosphate + H+ + Phosphate  (extracellular space)
   Genes: CLJU_RS07805 or CLJU_RS03055

58. Undecaprenyl phosphate transport (external to cytoplasm)
   Undecaprenyl phosphate [extracellular space] -> Undecaprenyl phosphate [cytosol]

59. Murein polymerizing transglycosylase
   2 Undecaprenyl-diphospho-N-acetylmuramoyl-(N-acetylglucosamine)-L-ala-D-glu-meso-2,6-diaminopimeloyl-D-ala-D-ala -> 2 H+ + Two linked disacharide pentapeptide murein units (uncrosslinked, middle of chain) + 2 Undecaprenyl diphosphate  (extracellular space)
   Genes: CLJU_RS16730

60. Murein crosslinking transpeptidase 1A:(A2pm->D-ala) (periplasm)
   Two linked disacharide pentapeptide murein units (uncrosslinked, middle of chain) -> D-Alanine + Two disacharide linked murein units, pentapeptide crosslinked tetrapeptide (A2pm->D-ala) (middle of chain)  (extracellular space)
   Genes: CLJU_RS03570 or CLJU_RS16730

61. Murein D,D-carboxypeptidase (murein5px4p) (periplasm), EC 3.4.16.4
   Two disacharide linked murein units, pentapeptide crosslinked tetrapeptide (A2pm->D-ala) (middle of chain) + H2O -> D-Alanine + Two disacharide linked murein units, tetrapeptide corsslinked tetrapeptide (A2pm->D-ala) (middle of chain)  (extracellular space)
   Genes: CLJU_RS05525 or CLJU_RS07045

62. Murein crosslinking transpeptidase 1B:(A2pm->A2pm) (periplasm)
   Two linked disacharide pentapeptide murein units (uncrosslinked, middle of chain) -> D-Alanyl-D-alanine + Two disacharide linked murein units, pentapeptide corsslinked tripeptide (A2pm->A2pm) (middle of chain)  (extracellular space)
   Genes: CLJU_RS16730

63. Murein D,D-carboxypeptidase (murein5p5p) (periplasm), EC 3.4.16.4
   H2O + Two linked disacharide pentapeptide murein units (uncrosslinked, middle of chain) -> D-Alanine + Two linked disacharide pentapeptide and tetrapeptide murein units (uncrosslinked, middle of chain)  (extracellular space)
   Genes: CLJU_RS05525 or CLJU_RS07045

64. Murein D,D-carboxypeptidase (murein5p4p) (periplasm), EC 3.4.16.4
   H2O + Two linked disacharide pentapeptide and tetrapeptide murein units (uncrosslinked, middle of chain) -> D-Alanine + Two linked disacharide tetrapeptide murein units (uncrosslinked, middle of chain)  (extracellular space)
   Genes: CLJU_RS05525 or CLJU_RS07045

65. Glucosamine-1-phosphate N-acetyltransferase, EC 2.3.1.157, 2.3.1.4
   D-Glucosamine 1-phosphate + Acetyl-CoA -> CoA + H+ + N-Acetyl-D-glucosamine 1-phosphate  (cytosol)
   Genes: glmU

66. UDP-N-acetylglucosamine diphosphorylase, EC 2.7.7.23
   H+ + UTP + N-Acetyl-D-glucosamine 1-phosphate -> UDP-N-acetyl-D-glucosamine + Diphosphate  (cytosol)
   Genes: glmU

67. UDP-N-acetylglucosamine 2-epimerase, EC 5.1.3.14
   UDP-N-acetyl-D-glucosamine <-> UDP-N-acetyl-D-mannosamine  (cytosol)
   Genes: CLJU_RS01150 or CLJU_RS16795

68. UDP-N-acetylglucosamine 1-carboxyvinyltransferase, EC 2.5.1.7
   Phosphoenolpyruvate + UDP-N-acetyl-D-glucosamine -> UDP-N-acetyl-3-O-(1-carboxyvinyl)-D-glucosamine + Phosphate  (cytosol)
   Genes: CLJU_RS01205 or CLJU_RS20680

69. UDP-N-acetylenolpyruvoylglucosamine reductase, EC 1.3.1.98
   UDP-N-acetyl-3-O-(1-carboxyvinyl)-D-glucosamine + NADPH + H+ -> UDP-N-acetylmuramate + NADP+  (cytosol)
   Genes: murB

70. UDP-N-acetylmuramoyl-L-alanine synthetase, EC 6.3.2.8
   ATP + UDP-N-acetylmuramate + L-Alanine -> H+ + ADP + Phosphate + UDP-N-acetylmuramoyl-L-alanine  (cytosol)
   Genes: CLJU_RS20600

71. UDP-N-acetylmuramoyl-L-alanyl-D-glutamate synthetase, EC 6.3.2.9
   D-Glutamate + ATP + UDP-N-acetylmuramoyl-L-alanine -> H+ + ADP + Phosphate + UDP-N-acetylmuramoyl-L-alanyl-D-glutamate  (cytosol)
   Genes: murD

72. UDP-N-acetylmuramoyl-L-alanyl-D-glutamyl-meso-2,6-diaminopimelate synthetase, EC 6.3.2.13
   ATP + Meso-2,6-Diaminoheptanedioate + UDP-N-acetylmuramoyl-L-alanyl-D-glutamate -> H+ + ADP + Phosphate + UDP-N-acetylmuramoyl-L-alanyl-D-gamma-glutamyl-meso-2,6-diaminopimelate  (cytosol)
   Genes: CLJU_RS05190

73. Glucose-1-phosphate thymidylyltransferase, EC 2.7.7.24
   DTTP + H+ + D-Glucose 1-phosphate -> DTDPglucose + Diphosphate  (cytosol)
   Genes: CLJU_RS02620 or CLJU_RS02735

74. DTDPglucose 4,6-dehydratase, EC 4.2.1.46
   DTDPglucose -> H2O + DTDP-4-dehydro-6-deoxy-D-glucose  (cytosol)
   Genes: CLJU_RS02730 or CLJU_RS02615

75. DTDP-4-dehydrorhamnose 3,5-epimerase, EC 5.1.3.13
   DTDP-4-dehydro-6-deoxy-D-glucose -> DTDP-4-dehydro-6-deoxy-L-mannose  (cytosol)
   Genes: CLJU_RS02630 or CLJU_RS02745

76. DTDP-4-dehydrorhamnose reductase, EC 1.1.1.133
   DTDP-4-dehydro-6-deoxy-L-mannose + NADPH + H+ -> DTDP-L-rhamnose + NADP+  (cytosol)
   Genes: CLJU_RS02625 or CLJU_RS02740

77. UTP-glucose-1-phosphate uridylyltransferase (irreversible), EC 2.7.7.64, 2.7.7.9
   H+ + UTP + D-Glucose 1-phosphate <-> Diphosphate + UDPglucose  (cytosol)
   Genes: CLJU_RS16855 or CLJU_RS02205

78. UDPglucose 6-dehydrogenase, EC 1.1.1.22
   H2O + 2 NAD+ + UDPglucose -> UDP-D-glucuronate + 3 H+ + 2 NADH  (cytosol)
   Genes: CLJU_RS16810

79. Glutamine-fructose-6-phosphate transaminase, EC 2.6.1.16
   D-Fructose 6-phosphate + L-Glutamine -> L-Glutamate + D-Glucosamine 6-phosphate  (cytosol)
   Genes: CLJU_RS19905

80. Phosphoglucosamine mutase, EC 5.4.2.10
   D-Glucosamine 1-phosphate <-> D-Glucosamine 6-phosphate  (cytosol)
   Genes: CLJU_RS19915

81. Glutamate racemase, EC 5.1.1.3
   D-Glutamate <-> L-Glutamate  (cytosol)
   Genes: CLJU_RS20665

82. Mannose-1-phosphate guanylyltransferase (GDP), EC 2.7.7.22
   GDP + D-Mannose 1-phosphate + H+ -> GDP-D-mannose + Phosphate  (cytosol)
   Genes: cpsB or cpsB or CLJU_RS00940

83. Murein D,D-carboxypeptidase (murein5p3p) (periplasm), EC 3.4.16.4
   Two linked disacharide pentapeptide and tripeptide murein units (uncrosslinked, middle of chain) + H2O -> Two linked disacharide tetrapeptide and tripeptide murein units (uncrosslinked, middle of chain) + D-Alanine  (extracellular space)
   Genes: CLJU_RS05525 or CLJU_RS07045

84. Undecaprenyl-diphosphatase
   Undecaprenyl diphosphate + H2O -> Phosphate + H+ + Undecaprenyl phosphate  (cytosol)
   Genes: CLJU_RS07805 or CLJU_RS03055

85. UDPgalactopyranose mutase, EC 5.4.99.9
   UDPgalactose -> UDP-D-galacto-1,4-furanose  (cytosol)
   Genes: CLJU_RS16525

Genes: CLJU_RS20750, CLJU_RS17225, CLJU_RS20765, CLJU_RS20760, CLJU_RS15825, CLJU_RS20775, glmU, CLJU_RS02620, CLJU_RS02735, CLJU_RS16855, CLJU_RS02205, CLJU_RS19905, CLJU_RS20665, cpsB, CLJU_RS00940, CLJU_RS03570, CLJU_RS16730, CLJU_RS05525, CLJU_RS07045, CLJU_RS05200, CLJU_RS19915, CLJU_RS02630, CLJU_RS02745, CLJU_RS02625, CLJU_RS02740, CLJU_RS02730, CLJU_RS02615, CLJU_RS05190, CLJU_RS05215, CLJU_RS01150, CLJU_RS16795, CLJU_RS01205, CLJU_RS20680, CLJU_RS01055, CLJU_RS04600, murD, CLJU_RS20600, murB, CLJU_RS07805, CLJU_RS03055, CLJU_RS16525, CLJU_RS16810, CLJU_RS05195